# Phosphatidylethanolamine Biosynthesis PE(20:1(11Z)/24:1(15Z)) (SMP0087794, PW088813)

Organism: Rattus norvegicus
Category: Metabolite Pathway / Metabolic
Propagated by homology from SMP001

## Summary
Phosphatidylethanolamines (PE) are a class of phospholipids that incorporate a phosphoric acid headgroup into a diacylglycerol backbone. They are the second most abundant phospholipid in eukaryotic cell membranes, and contrary to phosphatidylcholine, it is concentrated with phosphatidylserine in the cell membrane's inner leaflet. In the visualization, all enzymes that are dark green in colour are membrane-localized. The first pathway synthesizes phosphatidylethanolamine from ethanolamine via the Kennedy pathway. First, the cytosol-localized enzyme choline/ethanolamine kinase catalyzes the conversion of choline into phosphocholine. Second, choline-phosphate cytidylyltransferase, localized to the endoplasmic reticulum membrane, catalyzes the conversion of phosphocholine to CDP-choline. Last, choline/ethanolaminephosphotransferase catalyzes phosphatidylcholine biosynthesis from CDP-choline. It requires either magnesium or manganese ions as cofactors. Phosphatidylethanolamine is also synthesized from phosphatidylserine at the mitochondrial inner membrane by phosphatidylserine decarboxylase. Phosphatidylserine, itself, is synthesized using a base-exchange reaction with phosphatidylcholine. This reaction is catalyzed by phosphatidylserine synthase which is located in the endoplasmic reticulum membrane.

## Proteins
Phosphatidylserine decarboxylase proenzyme, mitochondrial (Pisd, D3ZAW2); Phosphatidylserine synthase 1 (Ptdss1, Q5PQL5); Ethanolamine-phosphate cytidylyltransferase (Pcyt2, O88637); Choline kinase alpha (Chka, Q01134); Cholinephosphotransferase 1 (Chpt1, Q66H21)

## Metabolites
Adenosine diphosphate; Adenosine triphosphate; CDP-Ethanolamine; Carbon dioxide; Choline; Cytidine monophosphate; Cytidine triphosphate; DG(20:1(11Z)/24:1(15Z)/0:0); Ethanolamine; Hydrogen Ion; L-Serine; O-Phosphoethanolamine; PC(20:1(11Z)/24:1(15Z)); PE(20:1(11Z)/24:1(15Z)); PS(20:1(11Z)/24:1(15Z)); Pyrophosphate

## Reactions and transport
1. L-Serine + PC(20:1(11Z)/24:1(15Z)) => Choline + PS(20:1(11Z)/24:1(15Z)); enzyme: Phosphatidylserine synthase 1 (Ptdss1); EC 2.7.8.-
2. Transport: PS(20:1(11Z)/24:1(15Z)) [Endoplasmic Reticulum Membrane] => PS(20:1(11Z)/24:1(15Z)) [Mitochondrial Inner Membrane]
3. PS(20:1(11Z)/24:1(15Z)) => PE(20:1(11Z)/24:1(15Z)) + Carbon dioxide; enzyme: Phosphatidylserine decarboxylase proenzyme, mitochondrial (Pisd)
4. Transport: PE(20:1(11Z)/24:1(15Z)) [Endoplasmic Reticulum Membrane] => PE(20:1(11Z)/24:1(15Z)) [Mitochondrial Inner Membrane]
5. Ethanolamine + Adenosine triphosphate => Adenosine diphosphate + Hydrogen Ion + O-Phosphoethanolamine; enzyme: Choline/ethanolamine kinase (Chka); EC 2.7.1.82
6. Cytidine triphosphate + O-Phosphoethanolamine => CDP-Ethanolamine + Pyrophosphate; enzyme: Ethanolamine-phosphate cytidylyltransferase (Pcyt2); EC 2.7.7.14
7. DG(20:1(11Z)/24:1(15Z)/0:0) + CDP-Ethanolamine => Cytidine monophosphate + PE(20:1(11Z)/24:1(15Z)); enzyme: Cholinephosphotransferase 1 (Chpt1)

## Linked pathways
Phosphatidylcholine Biosynthesis via PC(20:1(11Z)/24:1(15Z))

## References
PMID 15057822, PMID 15632090, PMID 22673903, PMID 15489334, PMID 6862014, PMID 2618245